Oscillatoria-nigro-viridis (paromita98/RECONSTRUCTION-OF-GENOME-SCALE-METABOLIC-MODEL), a genome-scale metabolic model of an organism or community that the file does not name: subsystems with one or two reactions (part 3 of 5)

nitric oxide biosynthesis II (mammals)
- ATP + L-Aspartate + Citrulline => PPi + 2 H+ + AMP + L-Argininosuccinate in the cytosol. L-Citrulline:L-aspartate ligase (AMP-forming) (EC 6.3.4.5), encoded by NC_019729_1_2628151_2626955.
- L-Argininosuccinate <=> Fumarate + L-Arginine in the cytosol. 2-(Nomega-L-arginino)succinate arginine-lyase (fumarate-forming) (EC 4.3.2.1), encoded by NC_019729_1_3469959_3471329.

canavanine biosynthesis
- ATP + L-Aspartate + Citrulline => PPi + 2 H+ + AMP + L-Argininosuccinate in the cytosol. L-Citrulline:L-aspartate ligase (AMP-forming) (EC 6.3.4.5), encoded by NC_019729_1_2628151_2626955.
- L-Argininosuccinate <=> Fumarate + L-Arginine in the cytosol. 2-(Nomega-L-arginino)succinate arginine-lyase (fumarate-forming) (EC 4.3.2.1), encoded by NC_019729_1_3469959_3471329.

mevalonate pathway II (archaea)
- Isopentenyldiphosphate <=> DMAPP in the cytosol. Isopentenyl-diphosphate delta3-delta2-isomerase (EC 5.3.3.2), encoded by NC_019729_1_4617876_4616920.
- Isopentenyl phosphate <=> DMAP in the cytosol. Isopentenyl phosphate isomerase (EC 5.3.3.2), encoded by NC_019729_1_4617876_4616920.

isoprene biosynthesis II (engineered)
- Isopentenyldiphosphate <=> DMAPP in the cytosol. Isopentenyl-diphosphate delta3-delta2-isomerase (EC 5.3.3.2), encoded by NC_019729_1_4617876_4616920.
- Isopentenyl phosphate <=> DMAP in the cytosol. Isopentenyl phosphate isomerase (EC 5.3.3.2), encoded by NC_019729_1_4617876_4616920.

mevalonate pathway III (archaea)
- Isopentenyldiphosphate <=> DMAPP in the cytosol. Isopentenyl-diphosphate delta3-delta2-isomerase (EC 5.3.3.2), encoded by NC_019729_1_4617876_4616920.
- Isopentenyl phosphate <=> DMAP in the cytosol. Isopentenyl phosphate isomerase (EC 5.3.3.2), encoded by NC_019729_1_4617876_4616920.

mevalonate pathway IV (archaea)
- Isopentenyldiphosphate <=> DMAPP in the cytosol. Isopentenyl-diphosphate delta3-delta2-isomerase (EC 5.3.3.2), encoded by NC_019729_1_4617876_4616920.
- Isopentenyl phosphate <=> DMAP in the cytosol. Isopentenyl phosphate isomerase (EC 5.3.3.2), encoded by NC_019729_1_4617876_4616920.

mevalonate pathway I
- Isopentenyldiphosphate <=> DMAPP in the cytosol. Isopentenyl-diphosphate delta3-delta2-isomerase (EC 5.3.3.2), encoded by NC_019729_1_4617876_4616920.
- Isopentenyl phosphate <=> DMAP in the cytosol. Isopentenyl phosphate isomerase (EC 5.3.3.2), encoded by NC_019729_1_4617876_4616920.

pyruvate fermentation to butanol II (engineered)
- NAD + CoA + Butanal <=> H+ + NADH + Butyryl-CoA in the cytosol. butanal:NAD+ oxidoreductase (CoA-acylating) (EC 1.2.1.57), encoded by NC_019729_1_6436876_6439458.
- NADP + CoA + Butanal <=> H+ + NADPH + Butyryl-CoA in the cytosol. butanal:NADP+ oxidoreductase (CoA-acylating) (EC 1.2.1.57), encoded by NC_019729_1_6436876_6439458.

cannabinoid biosynthesis
- ATP + CoA + Butyrate => PPi + H+ + AMP + Butyryl-CoA in the cytosol. Butanoate:CoA ligase (AMP-forming) (EC 6.2.1.3), no gene assigned.

4-oxopentanoate degradation
- ATP + CoA + Butyrate => PPi + H+ + AMP + Butyryl-CoA in the cytosol. Butanoate:CoA ligase (AMP-forming) (EC 6.2.1.3), no gene assigned.

AC-BUT-COATRANS
- Acetate + Butyryl-CoA <=> Acetyl-CoA + Butyrate in the cytosol. Butanoyl-CoA:acetate CoA-transferase (EC 2.8.3.8), no gene assigned.

aldoxime degradation
- H2O + Nicotinamide => NH3 + Niacin in the cytosol. Nicotinamide amidohydrolase (EC 3.5.1.19), encoded by NC_019729_1_3429930_3428476.

4-hydroxybenzoate biosynthesis IV (plants)
- H2O + NAD + p-Hydroxybenzaldehyde <=> 2 H+ + NADH + 4-Hydroxybenzoate in the cytosol. 4-hydroxybenzaldehyde:NAD+ oxidoreductase (EC 1.2.1.28), encoded by NC_019729_1_3263747_3262245.
- H2O + NAD + 3-Hydroxybenzaldehyde <=> 2 H+ + NADH + 3-Hydroxybenzoate in the cytosol. 3-hydroxybenzaldehyde:NAD+ oxidoreductase (EC 1.2.1.28), encoded by NC_019729_1_3263747_3262245.

4-chlorobenzoate degradation
- H+ + O2 + NADPH + 4-Hydroxybenzoate => H2O + NADP + Protocatechuate in the cytosol. 4-hydroxybenzoate,NADPH:oxygen oxidoreductase (3-hydroxylating) (EC 1.14.13.2), encoded by NC_019729_1_3871774_3870389 or NC_019729_1_6920296_6921609.

4-methylphenol degradation to protocatechuate
- H+ + O2 + NADPH + 4-Hydroxybenzoate => H2O + NADP + Protocatechuate in the cytosol. 4-hydroxybenzoate,NADPH:oxygen oxidoreductase (3-hydroxylating) (EC 1.14.13.2), encoded by NC_019729_1_3871774_3870389 or NC_019729_1_6920296_6921609.

bisphenol A degradation
- H+ + O2 + NADPH + 4-Hydroxybenzoate => H2O + NADP + Protocatechuate in the cytosol. 4-hydroxybenzoate,NADPH:oxygen oxidoreductase (3-hydroxylating) (EC 1.14.13.2), encoded by NC_019729_1_3871774_3870389 or NC_019729_1_6920296_6921609.

polybrominated dihydroxylated diphenyl ethers biosynthesis
- Chorismate => Pyruvate + 4-Hydroxybenzoate in the cytosol. chorismate pyruvate-lyase (4-hydroxybenzoate-forming) (EC 4.1.3.40), encoded by NC_019729_1_5421535_5421137.
- H+ + O2 + NADPH + 4-Hydroxybenzoate => H2O + NADP + Protocatechuate in the cytosol. 4-hydroxybenzoate,NADPH:oxygen oxidoreductase (3-hydroxylating) (EC 1.14.13.2), encoded by NC_019729_1_3871774_3870389 or NC_019729_1_6920296_6921609.

spongiadioxin C biosynthesis
- Chorismate => Pyruvate + 4-Hydroxybenzoate in the cytosol. chorismate pyruvate-lyase (4-hydroxybenzoate-forming) (EC 4.1.3.40), encoded by NC_019729_1_5421535_5421137.
- H+ + O2 + NADPH + 4-Hydroxybenzoate => H2O + NADP + Protocatechuate in the cytosol. 4-hydroxybenzoate,NADPH:oxygen oxidoreductase (3-hydroxylating) (EC 1.14.13.2), encoded by NC_019729_1_3871774_3870389 or NC_019729_1_6920296_6921609.

phenol degradation II (anaerobic)
- ATP + CoA + 4-Hydroxybenzoate => PPi + AMP + 4-Hydroxybenzoyl-CoA in the cytosol. 4-Hydroxybenzoate:CoA ligase (AMP-forming) (EC 6.2.1.27), no gene assigned.

4-hydroxybenzoate biosynthesis II (bacteria)
- Chorismate => Pyruvate + 4-Hydroxybenzoate in the cytosol. chorismate pyruvate-lyase (4-hydroxybenzoate-forming) (EC 4.1.3.40), encoded by NC_019729_1_5421535_5421137.

phenolphthiocerol biosynthesis
- Chorismate => Pyruvate + 4-Hydroxybenzoate in the cytosol. chorismate pyruvate-lyase (4-hydroxybenzoate-forming) (EC 4.1.3.40), encoded by NC_019729_1_5421535_5421137.

p-HBAD biosynthesis
- Chorismate => Pyruvate + 4-Hydroxybenzoate in the cytosol. chorismate pyruvate-lyase (4-hydroxybenzoate-forming) (EC 4.1.3.40), encoded by NC_019729_1_5421535_5421137.

polybrominated phenols biosynthesis
- Chorismate => Pyruvate + 4-Hydroxybenzoate in the cytosol. chorismate pyruvate-lyase (4-hydroxybenzoate-forming) (EC 4.1.3.40), encoded by NC_019729_1_5421535_5421137.

CMP-2-keto-3-deoxy-D-glycero-D-galacto-nononate biosynthesis
- ATP + D-Mannose => H+ + ADP + D-mannose-6-phosphate in the cytosol. ATP:D-mannose 6-phosphotransferase (EC 2.7.1.7), no gene assigned.

mevalonate degradation
- HMG-CoA => Acetyl-CoA + Acetoacetate in the cytosol. (S)-3-hydroxy-3-methylglutaryl-CoA acetoacetate-lyase (acetyl-CoA-forming) (EC 4.1.3.4), no gene assigned.
- 3-Hydroxy-3-(4-methylpent-3-en-1-yl)glutaryl-CoA <=> Acetate + 7-Methyl-3-oxo-6-octenoyl-CoA in the cytosol. 3-hydroxy-3-(4-methylpent-3-en-1-yl)glutaryl-CoA acetate-lyase (7-methyl-3-oxooct-6-enoyl-CoA-forming) (EC 4.1.3.4), no gene assigned.

ketogenesis
- HMG-CoA => Acetyl-CoA + Acetoacetate in the cytosol. (S)-3-hydroxy-3-methylglutaryl-CoA acetoacetate-lyase (acetyl-CoA-forming) (EC 4.1.3.4), no gene assigned.
- 3-Hydroxy-3-(4-methylpent-3-en-1-yl)glutaryl-CoA <=> Acetate + 7-Methyl-3-oxo-6-octenoyl-CoA in the cytosol. 3-hydroxy-3-(4-methylpent-3-en-1-yl)glutaryl-CoA acetate-lyase (7-methyl-3-oxooct-6-enoyl-CoA-forming) (EC 4.1.3.4), no gene assigned.

plastoquinol-9 biosynthesis I
- O2 + Phenylpyruvate => CO2 + 2-Hydroxyphenylacetate in the cytosol. Phenylpyruvate:oxygen oxidoreductase (hydroxylating,decarboxylating) (EC 1.13.11.27), no gene assigned.
- O2 + p-hydroxyphenylpyruvate => CO2 + Homogentisate in the cytosol. 4-Hydroxyphenylpyruvate:oxygen oxidoreductase (hydroxylating,decarboxylating) (EC 1.13.11.27), no gene assigned.

terrequinone A biosynthesis
- L-Tryptophan + Phenylpyruvate <=> Indolepyruvate + L-Phenylalanine in the cytosol. L-Tryptophan:phenylpyruvate aminotransferase (EC 2.6.1.28), no gene assigned.
- L-Phenylalanine + 4-methylthio 2-oxobutyrate <=> L-Methionine + Phenylpyruvate in the cytosol. methionine--phenylpyruvate transaminase (EC 2.6.1.28), no gene assigned.

UDP-alpha-D-galacturonate biosynthesis I (from UDP-D-glucuronate)
- UDPglucuronate <=> UDPgalacturonate in the cytosol. UDPglucuronate 4-epimerase (EC 5.1.3.6), no gene assigned.

L-ascorbate biosynthesis V (euglena, D-galacturonate pathway)
- UDPglucuronate <=> UDPgalacturonate in the cytosol. UDPglucuronate 4-epimerase (EC 5.1.3.6), no gene assigned.

L-citrulline degradation
- Carbamoylphosphate + Ornithine => Phosphate + H+ + Citrulline in the cytosol. Carbamoyl-phosphate:L-ornithine carbamoyltransferase (EC 2.1.3.3), encoded by NC_019729_1_5840575_5839667.

L-ornithine degradation II (Stickland reaction)
- Carbamoylphosphate + Ornithine => Phosphate + H+ + Citrulline in the cytosol. Carbamoyl-phosphate:L-ornithine carbamoyltransferase (EC 2.1.3.3), encoded by NC_019729_1_5840575_5839667.

ARGDEGRAD-PWY2
- Carbamoylphosphate + Ornithine => Phosphate + H+ + Citrulline in the cytosol. Carbamoyl-phosphate:L-ornithine carbamoyltransferase (EC 2.1.3.3), encoded by NC_019729_1_5840575_5839667.

S-methyl-5'-thioadenosine degradation II
- Phosphate + 5-Methylthioadenosine <=> Adenine + methylthioribose-1-phosphate in the cytosol. S-methyl-5'-thioadenosine:phosphate S-methyl-5-thio-alpha-D-ribosyl-transferase (EC 2.4.2.28), no gene assigned.
- Phosphate + 5'-Deoxyadenosine => Adenine + 5-Deoxyribose-1-phosphate in the cytosol. 5-deoxyadenosine phosphorylase (EC 2.4.2.28), no gene assigned.

benzoate degradation II (aerobic and anaerobic)
- ATP + CoA + Benzoate => PPi + H+ + AMP + Benzoyl-CoA in the cytosol. Benzoate:CoA ligase (AMP-forming) (EC 6.2.1.25), no gene assigned.

aminopropanol phosphate biosynthesis II
- NAD + L-Threonine => H+ + NADH + L-2-Amino-acetoacetate in the cytosol. L-Threonine:NAD+ oxidoreductase (EC 1.1.1.103), no gene assigned.

UDP-beta-L-arabinose biosynthesis I (from UDP-alpha-D-xylose)
- UDP-L-arabinose <=> UDP-xylose in the cytosol. UDP-L-arabinose 4-epimerase (EC 5.1.3.5), encoded by NC_019729_1_4256168_4257136.

Rapoport-Luebering glycolytic shunt
- H2O + DPG => Phosphate + 2 H+ + 3-Phosphoglycerate in the cytosol. 2,3-bisphospho-D-glycerate 2-phosphohydrolase (EC 5.4.2.11, 3.1.3.13), no gene assigned.
- 2-Phospho-D-glycerate <=> 3-Phosphoglycerate in the cytosol. 2-Phospho-D-glycerate 2,3-phosphomutase (EC 5.4.2.12), encoded by NC_019729_1_1617412_1618938.

L-arabinose degradation I
- ATP + D-Ribulose => H+ + ADP + D-Ribulose5-phosphate in the cytosol. ATP:D-ribulose 5-phosphotransferase (EC 2.7.1.47), encoded by NC_019729_1_1111038_1112378.

D-arabinose degradation II
- ATP + D-Ribulose => H+ + ADP + D-Ribulose5-phosphate in the cytosol. ATP:D-ribulose 5-phosphotransferase (EC 2.7.1.47), encoded by NC_019729_1_1111038_1112378.

succinoglycan biosynthesis
- UDP-galactose + Undecaprenylphosphate <=> UMP + alpha-D-Galactosyl-diphosphoundecaprenol in the cytosol. UDP galactose:undecaprenyl-phosphate galactose phosphotransferase (EC 2.7.8.6), no gene assigned.

Salmonella enterica serotype O:4 O antigen biosynthesis (group B1)
- UDP-galactose + Undecaprenylphosphate <=> UMP + alpha-D-Galactosyl-diphosphoundecaprenol in the cytosol. UDP galactose:undecaprenyl-phosphate galactose phosphotransferase (EC 2.7.8.6), no gene assigned.

Salmonella enterica serotype O:8 O antigen biosynthesis
- UDP-galactose + Undecaprenylphosphate <=> UMP + alpha-D-Galactosyl-diphosphoundecaprenol in the cytosol. UDP galactose:undecaprenyl-phosphate galactose phosphotransferase (EC 2.7.8.6), no gene assigned.

Salmonella enterica serotype O:9 O antigen biosynthesis
- UDP-galactose + Undecaprenylphosphate <=> UMP + alpha-D-Galactosyl-diphosphoundecaprenol in the cytosol. UDP galactose:undecaprenyl-phosphate galactose phosphotransferase (EC 2.7.8.6), no gene assigned.

Salmonella enterica serotype O:3,10 O antigen biosynthesis
- UDP-galactose + Undecaprenylphosphate <=> UMP + alpha-D-Galactosyl-diphosphoundecaprenol in the cytosol. UDP galactose:undecaprenyl-phosphate galactose phosphotransferase (EC 2.7.8.6), no gene assigned.

Salmonella enterica serotype O:9,46 O antigen biosynthesis
- UDP-galactose + Undecaprenylphosphate <=> UMP + alpha-D-Galactosyl-diphosphoundecaprenol in the cytosol. UDP galactose:undecaprenyl-phosphate galactose phosphotransferase (EC 2.7.8.6), no gene assigned.

Salmonella enterica serotype O:2 O antigen biosynthesis
- UDP-galactose + Undecaprenylphosphate <=> UMP + alpha-D-Galactosyl-diphosphoundecaprenol in the cytosol. UDP galactose:undecaprenyl-phosphate galactose phosphotransferase (EC 2.7.8.6), no gene assigned.

Salmonella enterica serotype O:9,46,27 O antigen biosynthesis
- UDP-galactose + Undecaprenylphosphate <=> UMP + alpha-D-Galactosyl-diphosphoundecaprenol in the cytosol. UDP galactose:undecaprenyl-phosphate galactose phosphotransferase (EC 2.7.8.6), no gene assigned.

Porphyromonas gingivalis O-LPS antigen biosynthesis
- UDP-galactose + Undecaprenylphosphate <=> UMP + alpha-D-Galactosyl-diphosphoundecaprenol in the cytosol. UDP galactose:undecaprenyl-phosphate galactose phosphotransferase (EC 2.7.8.6), no gene assigned.

alginate degradation
- ATP + 2-keto-3-deoxygluconate => H+ + ADP + 2-Keto-3-deoxy-6-phosphogluconate in the cytosol. ATP:2-dehydro-3-deoxy-D-gluconate 6-phosphotransferase (EC 2.7.1.178, 2.7.1.45), no gene assigned.
- ATP + 2-keto-3-deoxygluconate => H+ + ADP + 2-Dehydro-3-deoxy-D-galactonate 6-phosphate in the cytosol. ATP:2-dehydro-3-deoxy-D-gluconate 6-phosphotransferase (EC 2.7.1.178, 2.7.1.45), no gene assigned.

protectin biosynthesis
- O2 + Arachidonate => 15(S)-HPETE in the cytosol. Arachidonate:oxygen 15-oxidoreductase (EC 1.13.11.33), encoded by NC_019729_1_5997740_5999464.
- O2 + Linoleate => 13(S)-HPODE in the cytosol. Linoleate:oxygen 13-oxidoreductase (EC 1.13.11.12), encoded by NC_019729_1_5997740_5999464.

maresin biosynthesis
- O2 + Arachidonate => 12(S)-HPETE in the cytosol. arachidonate:oxygen 12-oxidoreductase (EC 1.13.11.31), no gene assigned.

trehalose degradation VI (periplasmic)
- D-Glucose <=> beta-D-Glucose in the cytosol. D-glucose 1-epimerase (EC 5.1.3.3), no gene assigned.
- beta D-Galactose <=> Galactose in the cytosol. aldose-1-epimerase (EC 5.1.3.3), no gene assigned.

D-arabitol degradation
- ATP + D-Lyxulose => H+ + ADP + D-Xylulose5-phosphate in the cytosol. ATP:D-xylulose 5-phosphotransferase (EC 2.7.1.17), no gene assigned.

xylitol degradation
- NAD + Xylitol <=> H+ + NADH + D-Lyxulose in the cytosol. Xylitol:NAD+ 2-oxidoreductase (D-xylulose-forming) (EC 1.1.1.9), no gene assigned.
- ATP + D-Lyxulose => H+ + ADP + D-Xylulose5-phosphate in the cytosol. ATP:D-xylulose 5-phosphotransferase (EC 2.7.1.17), no gene assigned.

D-xylose degradation I
- ATP + D-Lyxulose => H+ + ADP + D-Xylulose5-phosphate in the cytosol. ATP:D-xylulose 5-phosphotransferase (EC 2.7.1.17), no gene assigned.

L-histidine degradation III
- H2O + 5-10-Methenyltetrahydrofolate <=> H+ + 10-Formyltetrahydrofolate in the cytosol. 5,10-Methenyltetrahydrofolate 5-hydrolase(decyclizing) (EC 3.5.4.9), encoded by NC_019729_1_6336132_6336974.

tetrahydrofolate salvage from 5,10-methenyltetrahydrofolate
- H2O + 5-10-Methenyltetrahydrofolate <=> H+ + 10-Formyltetrahydrofolate in the cytosol. 5,10-Methenyltetrahydrofolate 5-hydrolase(decyclizing) (EC 3.5.4.9), encoded by NC_019729_1_6336132_6336974.
- 10-Formyltetrahydrofolate + GAR <=> H+ + Tetrahydrofolate + N-Formyl-GAR in the cytosol. 10-Formyltetrahydrofolate:5'-phosphoribosylglycinamide formyltransferase (EC 2.1.2.2), no gene assigned.

geranyl diphosphate biosynthesis
- Isopentenyldiphosphate + DMAPP <=> PPi + H+ + Geranyldiphosphate in the cytosol. Dimethylallyl-diphosphate:isopentenyl-diphosphate (EC 2.5.1.1), encoded by NC_019729_1_6341967_6342854.

trans, trans-farnesyl diphosphate biosynthesis
- Isopentenyldiphosphate + DMAPP <=> PPi + H+ + Geranyldiphosphate in the cytosol. Dimethylallyl-diphosphate:isopentenyl-diphosphate (EC 2.5.1.1), encoded by NC_019729_1_6341967_6342854.
- Isopentenyldiphosphate + Geranyldiphosphate => PPi + H+ + Farnesyldiphosphate in the cytosol. Geranyl-diphosphate:isopentenyl-diphosphate geranyltrans-transferase (EC 2.5.1.10), no gene assigned.

(3S)-linalool biosynthesis
- Isopentenyldiphosphate + DMAPP <=> PPi + H+ + Geranyldiphosphate in the cytosol. Dimethylallyl-diphosphate:isopentenyl-diphosphate (EC 2.5.1.1), encoded by NC_019729_1_6341967_6342854.

linalool biosynthesis I
- Isopentenyldiphosphate + DMAPP <=> PPi + H+ + Geranyldiphosphate in the cytosol. Dimethylallyl-diphosphate:isopentenyl-diphosphate (EC 2.5.1.1), encoded by NC_019729_1_6341967_6342854.

ipsdienol biosynthesis
- Isopentenyldiphosphate + DMAPP <=> PPi + H+ + Geranyldiphosphate in the cytosol. Dimethylallyl-diphosphate:isopentenyl-diphosphate (EC 2.5.1.1), encoded by NC_019729_1_6341967_6342854.

viridicatumtoxin biosynthesis
- Isopentenyldiphosphate + DMAPP <=> PPi + H+ + Geranyldiphosphate in the cytosol. Dimethylallyl-diphosphate:isopentenyl-diphosphate (EC 2.5.1.1), encoded by NC_019729_1_6341967_6342854.

(3R)-linalool biosynthesis
- Isopentenyldiphosphate + DMAPP <=> PPi + H+ + Geranyldiphosphate in the cytosol. Dimethylallyl-diphosphate:isopentenyl-diphosphate (EC 2.5.1.1), encoded by NC_019729_1_6341967_6342854.

taurine biosynthesis I
- H+ + L-Cysteate => CO2 + Taurine in the cytosol. 3-Sulfo-L-alanine carboxy-lyase (taurine-forming) (EC 4.1.1.29), encoded by NC_019729_1_1780989_1782053.

taurine degradation III
- 2-Oxoglutarate + Taurine => L-Glutamate + Sulfoacetaldehyde in the cytosol. Taurine:2-oxoglutarate aminotransferase (EC 2.6.1.55), no gene assigned.

pyridoxal 5'-phosphate salvage I
- O2 + Pyridoxol => H2O2 + Pyridoxal in the cytosol. Pyridoxine:oxygen oxidoreductase (deaminating) (EC 1.1.3.12), encoded by NC_019729_1_2987669_2989189 or NC_019729_1_5121556_5123091.

vitamin B6 degradation
- O2 + Pyridoxol => H2O2 + Pyridoxal in the cytosol. Pyridoxine:oxygen oxidoreductase (deaminating) (EC 1.1.3.12), encoded by NC_019729_1_2987669_2989189 or NC_019729_1_5121556_5123091.

pyridoxal 5'-phosphate salvage II (plants)
- O2 + Pyridoxol => H2O2 + Pyridoxal in the cytosol. Pyridoxine:oxygen oxidoreductase (deaminating) (EC 1.1.3.12), encoded by NC_019729_1_2987669_2989189 or NC_019729_1_5121556_5123091.

4-amino-2-methyl-5-diphosphomethylpyrimidine biosynthesis II
- O2 + Pyridoxol => H2O2 + Pyridoxal in the cytosol. Pyridoxine:oxygen oxidoreductase (deaminating) (EC 1.1.3.12), encoded by NC_019729_1_2987669_2989189 or NC_019729_1_5121556_5123091.
- H+ + ATP + 4-Amino-5-phosphomethyl-2-methylpyrimidine <=> ADP + 4-Amino-2-methyl-5-diphosphomethylpyrimidine in the cytosol. ATP:4-amino-2-methyl-5-phosphomethylpyrimidine phosphotransferase (EC 2.7.4.7), no gene assigned.

bacilysin biosynthesis
- Chorismate => Prephenate in the cytosol. Chorismate pyruvatemutase (EC 5.4.99.5), no gene assigned.

4-aminobenzoate biosynthesis
- L-Glutamine + Chorismate <=> L-Glutamate + ADC in the cytosol. chorismate:L-glutamine aminotransferase (EC 2.6.1.85, 6.3.5.8), encoded by NC_019729_1_6980621_6980040 and NC_019729_1_6995367_6996836.
- ADC => H+ + Pyruvate + ABEE in the cytosol. 4-amino-4-deoxychorismate pyruvate-lyase (EC 4.1.3.38), no gene assigned.

chloramphenicol biosynthesis
- L-Glutamine + Chorismate <=> L-Glutamate + ADC in the cytosol. chorismate:L-glutamine aminotransferase (EC 2.6.1.85, 6.3.5.8), encoded by NC_019729_1_6980621_6980040 and NC_019729_1_6995367_6996836.

2,3-dihydroxybenzoate biosynthesis
- Chorismate <=> Isochorismate in the cytosol. Chorismate hydroxymutase (EC 5.4.4.2), no gene assigned.

salicylate biosynthesis I
- Chorismate <=> Isochorismate in the cytosol. Chorismate hydroxymutase (EC 5.4.4.2), no gene assigned.

salicylate biosynthesis II
- Chorismate <=> Isochorismate in the cytosol. Chorismate hydroxymutase (EC 5.4.4.2), no gene assigned.

L-carnitine biosynthesis
- H2O + NAD + D-Lactaldehyde => 2 H+ + NADH + D-Lactate in the cytosol. (R)-Lactaldehyde:NAD+ 2-oxidoreductase (EC 1.2.1.47), encoded by NC_019729_1_3263747_3262245.
- H2O + NAD + 4-Trimethylammoniobutanal <=> 2 H+ + NADH + gamma-butyrobetaine in the cytosol. 4-Trimethylammoniobutanal:NAD+ 1-oxidoreductase (EC 1.2.1.47), encoded by NC_019729_1_3263747_3262245 or NC_019729_1_6496397_6495135 or NC_019729_1_976207_977715.

D-gluconate degradation
- ATP + GLCN => H+ + ADP + 6-Phospho-D-gluconate in the cytosol. ATP:D-Gluconate 6-phosphotransferase (EC 2.7.1.12), no gene assigned.

L-idonate degradation
- ATP + GLCN => H+ + ADP + 6-Phospho-D-gluconate in the cytosol. ATP:D-Gluconate 6-phosphotransferase (EC 2.7.1.12), no gene assigned.

3-dehydroquinate biosynthesis I
- H2O + Phosphoenolpyruvate + D-Erythrose4-phosphate => Phosphate + DAHP in the cytosol. Phosphoenolpyruvate:D-erythrose-4-phosphate C-(1-carboxyvinyl)transferase (phosphate hydrolysing, 2-carboxy-2-oxoethyl-forming) (EC 2.5.1.54, 4.1.2.15), encoded by NC_019729_1_4849162_4848386 or NC_019729_1_646496_645492.
- DAHP => Phosphate + 5-Dehydroquinate in the cytosol. 2-Dehydro-3-deoxy-D-arabino-heptonate 7-phosphate phosphate-lyase (cyclyzing) (EC 4.2.3.4, 4.6.1.3), encoded by NC_019729_1_1514891_1515946.

androgen biosynthesis
- NADP + Testosterone <=> H+ + NADPH + Androstenedione in the cytosol. Testosterone:NADP+ 17-oxidoreductase (EC 1.1.1.64), encoded by NC_019729_1_5965445_5966221.

backdoor pathway of androgen biosynthesis
- NADP + Testosterone <=> H+ + NADPH + Androstenedione in the cytosol. Testosterone:NADP+ 17-oxidoreductase (EC 1.1.1.64), encoded by NC_019729_1_5965445_5966221.

11-oxyandrogens biosynthesis
- NADP + Testosterone <=> H+ + NADPH + Androstenedione in the cytosol. Testosterone:NADP+ 17-oxidoreductase (EC 1.1.1.64), encoded by NC_019729_1_5965445_5966221.

type IV lipoteichoic acid biosynthesis (S. pneumoniae)
- CTP + Phosphocholine <=> PPi + CDPcholine in the cytosol. CTP:choline-phosphate cytidylyltransferase (EC 2.7.7.15), no gene assigned.
- CTP + 2-Trimethylaminoethylphosphonate <=> PPi + CMP-2-trimethylaminoethylphosphonate in the cytosol. CTP:choline-phosphate cytidylyltransferase (EC 2.7.7.15), no gene assigned.

cell-surface glycoconjugate-linked phosphocholine biosynthesis
- CTP + Phosphocholine <=> PPi + CDPcholine in the cytosol. CTP:choline-phosphate cytidylyltransferase (EC 2.7.7.15), no gene assigned.
- CTP + 2-Trimethylaminoethylphosphonate <=> PPi + CMP-2-trimethylaminoethylphosphonate in the cytosol. CTP:choline-phosphate cytidylyltransferase (EC 2.7.7.15), no gene assigned.

D-glucuronate degradation I
- NADP + Xylitol <=> H+ + NADPH + L-Lyxulose in the cytosol. Xylitol:NADP+ 4-oxidoreductase (L-xylulose-forming) (EC 1.1.1.10), no gene assigned.

glutathionylspermidine biosynthesis
- ATP + GSH + Spermidine => Phosphate + H+ + ADP + Glutathionylspermidine in the cytosol. gamma-L-Glutamyl-L-cysteinyl-glycine:spermidine ligase (ADP-forming) (EC 6.3.1.9), no gene assigned.

thiosulfate disproportionation IV (rhodanese)
- HCN + H2S2O3 => H+ + Sulfite + Thiocyanate in the cytosol. thiosulfate:cyanide sulfurtranserase (EC 2.8.1.1), no gene assigned.

L-arginine degradation VIII (arginine oxidase pathway)
- H2O + NAD + 4-Guanidinobutanal <=> 2 H+ + NADH + 4-Guanidinobutanoate in the cytosol. 4-Guanidinobutanal:NAD+ 1-oxidoreductase (EC 1.2.1.54), encoded by NC_019729_1_3263747_3262245.
- H2O + 4-Guanidinobutanoate => Urea + GABA in the cytosol. 4-Guanidinobutanoate amidinohydrolase (EC 3.5.3.7), no gene assigned.

L-arginine degradation XI
- H2O + 4-Guanidinobutanoate => Urea + GABA in the cytosol. 4-Guanidinobutanoate amidinohydrolase (EC 3.5.3.7), no gene assigned.

L-arginine degradation XII
- H2O + 4-Guanidinobutanoate => Urea + GABA in the cytosol. 4-Guanidinobutanoate amidinohydrolase (EC 3.5.3.7), no gene assigned.

methyl phomopsenoate biosynthesis
- Isopentenyldiphosphate + Geranyldiphosphate => PPi + H+ + Farnesyldiphosphate in the cytosol. Geranyl-diphosphate:isopentenyl-diphosphate geranyltrans-transferase (EC 2.5.1.10), no gene assigned.
- Isopentenyldiphosphate + Farnesyldiphosphate => PPi + H+ + Geranylgeranyl diphosphate in the cytosol. trans,trans-Farnesyl-diphosphate:isopentenyl-diphosphate farnesyltranstransferase (EC 2.5.1.29), no gene assigned.

N-acetylglucosamine degradation I
- H2O + N-Acetyl-D-glucosamine 6-phosphate => Acetate + D-Glucosamine phosphate in the cytosol. N-Acetyl-D-glucosamine-6-phosphate amidohydrolase (EC 3.5.1.25, 3.5.1.80), no gene assigned.
- H2O + N-Acetyl-D-galactosamine 6-phosphate <=> Acetate + D-Galactosamine 6-phosphate in the cytosol. N-Acetyl-D-galactosamine 6-phosphate amidohydrolase (EC 3.5.1.25, 3.5.1.80), no gene assigned.

geranylgeranyl diphosphate biosynthesis
- Isopentenyldiphosphate + Farnesyldiphosphate => PPi + H+ + Geranylgeranyl diphosphate in the cytosol. trans,trans-Farnesyl-diphosphate:isopentenyl-diphosphate farnesyltranstransferase (EC 2.5.1.29), no gene assigned.

fusicoccin A biosynthesis
- Isopentenyldiphosphate + Farnesyldiphosphate => PPi + H+ + Geranylgeranyl diphosphate in the cytosol. trans,trans-Farnesyl-diphosphate:isopentenyl-diphosphate farnesyltranstransferase (EC 2.5.1.29), no gene assigned.

plaunotol biosynthesis
- Isopentenyldiphosphate + Farnesyldiphosphate => PPi + H+ + Geranylgeranyl diphosphate in the cytosol. trans,trans-Farnesyl-diphosphate:isopentenyl-diphosphate farnesyltranstransferase (EC 2.5.1.29), no gene assigned.

paspaline biosynthesis
- Isopentenyldiphosphate + Farnesyldiphosphate => PPi + H+ + Geranylgeranyl diphosphate in the cytosol. trans,trans-Farnesyl-diphosphate:isopentenyl-diphosphate farnesyltranstransferase (EC 2.5.1.29), no gene assigned.

brassicicene C biosynthesis
- Isopentenyldiphosphate + Farnesyldiphosphate => PPi + H+ + Geranylgeranyl diphosphate in the cytosol. trans,trans-Farnesyl-diphosphate:isopentenyl-diphosphate farnesyltranstransferase (EC 2.5.1.29), no gene assigned.

ophiobolin F biosynthesis
- Isopentenyldiphosphate + Farnesyldiphosphate => PPi + H+ + Geranylgeranyl diphosphate in the cytosol. trans,trans-Farnesyl-diphosphate:isopentenyl-diphosphate farnesyltranstransferase (EC 2.5.1.29), no gene assigned.

phytyl diphosphate biosynthesis
- 3 H+ + 3 NADPH + Geranylgeranyl diphosphate => 3 NADP + Phytyl diphosphate in the cytosol. geranylgeranyl reductase (EC 1.3.1.83), encoded by NC_019729_1_6843848_6842673.

(S)-reticuline biosynthesis II
- 2-Oxoglutarate + L-Dopa <=> L-Glutamate + 3-(3,4-Dihydroxyphenyl)pyruvate in the cytosol. 3,4-Dihydroxy-L-phenylalanine:2-oxoglutarate aminotransferase (EC 2.6.1.49), encoded by NC_019729_1_3263747_3262245.

ferrichrome A biosynthesis
- HMG-CoA <=> H2O + 3-Methylglutaconyl-CoA in the cytosol. (S)-3-Hydroxy-3-methylglutaryl-CoA hydro-lyase (trans-3-methylglutaconyl-CoA-forming) (EC 4.2.1.18), no gene assigned.

rutin degradation
- H+ + O2 + Quercetin <=> CO + 2-Protocatechoylphloroglucinolcarboxylate in the cytosol. quercetin:oxygen 2,3-oxidoreductase (decyclizing) (EC 1.13.11.24), encoded by NC_019729_1_4529928_4529233.

ferulate degradation
- ATP + CoA + Ferulate => PPi + H+ + AMP + Feruloyl-CoA in the cytosol. Ferulate:CoA ligase (AMP-forming) (EC 6.2.1.12), encoded by NC_019729_1_6432846_6430240.

fucose degradation
- L-Fuculose1-phosphate <=> Glycerone-phosphate + L-Lactaldehyde in the cytosol. L-Fuculose-1-phosphate lactaldehyde-lyase (EC 4.1.2.17), encoded by NC_019729_1_4736478_4737215.

L-lysine degradation III
- 2-Oxoglutarate + 5-Aminopentanoate <=> L-Glutamate + 5-Oxopentanoate in the cytosol. 5-Aminopentanoate:2-oxoglutarate aminotransferase (EC 2.6.1.48), encoded by NC_019729_1_7350231_7349026.
- H2O + NAD + 5-Oxopentanoate <=> 2 H+ + NADH + Glutarate in the cytosol. glutarate-semialdehyde:NAD+ oxidoreductase (EC 1.2.1.20), encoded by NC_019729_1_153372_151996 or NC_019729_1_3263747_3262245 or NC_019729_1_976207_977715.

dTDP-D-forosamine biosynthesis
- Glucose-1-phosphate + TTP <=> PPi + dTDPglucose in the cytosol. dTTP:alpha-D-glucose-1-phosphate thymidylyltransferase (EC 2.7.7.24), no gene assigned.
- dTDPglucose => H2O + dTDP-4-oxo-6-deoxy-D-glucose in the cytosol. dTDPglucose 4,6-hydro-lyase (EC 4.2.1.46), encoded by NC_019729_1_2158096_2157059.

dTDP-D-desosamine biosynthesis
- Glucose-1-phosphate + TTP <=> PPi + dTDPglucose in the cytosol. dTTP:alpha-D-glucose-1-phosphate thymidylyltransferase (EC 2.7.7.24), no gene assigned.
- dTDPglucose => H2O + dTDP-4-oxo-6-deoxy-D-glucose in the cytosol. dTDPglucose 4,6-hydro-lyase (EC 4.2.1.46), encoded by NC_019729_1_2158096_2157059.

dTDP-3-acetamido-alpha-D-fucose biosynthesis
- Glucose-1-phosphate + TTP <=> PPi + dTDPglucose in the cytosol. dTTP:alpha-D-glucose-1-phosphate thymidylyltransferase (EC 2.7.7.24), no gene assigned.
- dTDPglucose => H2O + dTDP-4-oxo-6-deoxy-D-glucose in the cytosol. dTDPglucose 4,6-hydro-lyase (EC 4.2.1.46), encoded by NC_019729_1_2158096_2157059.

dTDP-D-olivose, dTDP-D-oliose and dTDP-D-mycarose biosynthesis
- Glucose-1-phosphate + TTP <=> PPi + dTDPglucose in the cytosol. dTTP:alpha-D-glucose-1-phosphate thymidylyltransferase (EC 2.7.7.24), no gene assigned.
- dTDPglucose => H2O + dTDP-4-oxo-6-deoxy-D-glucose in the cytosol. dTDPglucose 4,6-hydro-lyase (EC 4.2.1.46), encoded by NC_019729_1_2158096_2157059.

dTDP-L-olivose biosynthesis
- Glucose-1-phosphate + TTP <=> PPi + dTDPglucose in the cytosol. dTTP:alpha-D-glucose-1-phosphate thymidylyltransferase (EC 2.7.7.24), no gene assigned.
- dTDPglucose => H2O + dTDP-4-oxo-6-deoxy-D-glucose in the cytosol. dTDPglucose 4,6-hydro-lyase (EC 4.2.1.46), encoded by NC_019729_1_2158096_2157059.

dTDP-L-mycarose biosynthesis
- Glucose-1-phosphate + TTP <=> PPi + dTDPglucose in the cytosol. dTTP:alpha-D-glucose-1-phosphate thymidylyltransferase (EC 2.7.7.24), no gene assigned.
- dTDPglucose => H2O + dTDP-4-oxo-6-deoxy-D-glucose in the cytosol. dTDPglucose 4,6-hydro-lyase (EC 4.2.1.46), encoded by NC_019729_1_2158096_2157059.

dTDP-L-megosamine biosynthesis
- Glucose-1-phosphate + TTP <=> PPi + dTDPglucose in the cytosol. dTTP:alpha-D-glucose-1-phosphate thymidylyltransferase (EC 2.7.7.24), no gene assigned.
- dTDPglucose => H2O + dTDP-4-oxo-6-deoxy-D-glucose in the cytosol. dTDPglucose 4,6-hydro-lyase (EC 4.2.1.46), encoded by NC_019729_1_2158096_2157059.

dTDP-D-beta-fucofuranose biosynthesis
- Glucose-1-phosphate + TTP <=> PPi + dTDPglucose in the cytosol. dTTP:alpha-D-glucose-1-phosphate thymidylyltransferase (EC 2.7.7.24), no gene assigned.
- dTDPglucose => H2O + dTDP-4-oxo-6-deoxy-D-glucose in the cytosol. dTDPglucose 4,6-hydro-lyase (EC 4.2.1.46), encoded by NC_019729_1_2158096_2157059.

dTDP-N-acetylthomosamine biosynthesis
- Glucose-1-phosphate + TTP <=> PPi + dTDPglucose in the cytosol. dTTP:alpha-D-glucose-1-phosphate thymidylyltransferase (EC 2.7.7.24), no gene assigned.
- dTDPglucose => H2O + dTDP-4-oxo-6-deoxy-D-glucose in the cytosol. dTDPglucose 4,6-hydro-lyase (EC 4.2.1.46), encoded by NC_019729_1_2158096_2157059.